One subsystem of Coprococcus_catus_GD_7_kbase_refined (hzauzqy/Exogenous-Nutrients), a genome-scale metabolic model of Pseudocoprococcus catus: 42 reactions and 37 genes.

1. N-Acetyl-D-glucosamine(anhydrous)N-Acetylmuramyl-tripeptide amidase
   N-Acetyl-D-glucosamine(anhydrous)N-Acetylmuramyl-tripeptide + H2O → L-alanine-D-glutamate-meso-2,6-diaminoheptanedioate + N-Acetyl-D-glucosamine(anhydrous)N-Acetylmuramic acid  (cytosol)
   Genes: Coprococcus_catus_GD7.fna_assembly.RAST.CDS.1330 or Coprococcus_catus_GD7.fna_assembly.RAST.CDS.559 or Coprococcus_catus_GD7.fna_assembly.RAST.CDS.1560 or Coprococcus_catus_GD7.fna_assembly.RAST.CDS.711

2. L-alanyl-gamma-glutamate epimerase, EC 5.1.1.20
   L-alanine-D-glutamate ⇌ L-alanine-L-glutamate  (cytosol)
   Genes: Coprococcus_catus_GD7.fna_assembly.RAST.CDS.3118

3. anhydrous-N-Acetylmuramyl-tripeptide amidase
   1,6-anhydrous-N-Acetylmuramyl-tripeptide + H2O → L-alanine-D-glutamate-meso-2,6-diaminoheptanedioate + 1,6-anhydrous-N-Acetylmuramate  (cytosol)
   Genes: Coprococcus_catus_GD7.fna_assembly.RAST.CDS.1560 or Coprococcus_catus_GD7.fna_assembly.RAST.CDS.1330 or Coprococcus_catus_GD7.fna_assembly.RAST.CDS.559 or Coprococcus_catus_GD7.fna_assembly.RAST.CDS.711

4. anhydrous-N-Acetylmuramyl-tetrapeptide amidase
   1,6-anhydrous-N-Acetylmuramyl-tetrapeptide + H2O → L-alanine-D-glutamate-meso-2,6-diaminoheptanedioate-D-alanine + 1,6-anhydrous-N-Acetylmuramate  (cytosol)
   Genes: Coprococcus_catus_GD7.fna_assembly.RAST.CDS.711 or Coprococcus_catus_GD7.fna_assembly.RAST.CDS.559 or Coprococcus_catus_GD7.fna_assembly.RAST.CDS.1330 or Coprococcus_catus_GD7.fna_assembly.RAST.CDS.1560

5. CDP-glycerol polyglycerophosphate glycerophosphotransferase
   N-Acetyl-beta-D-mannosaminyl-1,4-N-acetyl-D- glucosaminyldiphosphoundecaprenol + 45 CDPglycerol ⇌ 45 CMP + 45 H+ + Prenol-45n teichoic acid  (cytosol)
   Genes: Coprococcus_catus_GD7.fna_assembly.RAST.CDS.758

6. D-alanine-polyphosphoribitol ligase
   45 D-alanine + 45 ATP + Prenol-45n teichoic acid → 45 AMP + 45 H2O + 45 Diphosphate + Prenol-45n teichoic acid-alanine substituted  (cytosol)

7. Teichoic acid D-alanine substituted export
   Peptidoglycan polymer (n-1 subunits) + Prenol-45n teichoic acid-alanine substituted ⇌ glycerol teichoic acid (n=45), linked, D-ala substituted + Undecaprenyl phosphate  (cytosol)

8. UDP-N-acetylglucosamine:undecaprenylphosphate N-acetylglucosamine -1-phosphate transferase
   UDP-N-acetyl-alpha-D-glucosamine(2-) + Undecaprenyl phosphate → UMP + Undecaprenyl diphospho N-acetyl-glucosamine  (cytosol)

9. Minor teichoic acid synthesis (n=30)
   H2O + 30 UDP-N-acetyl-D-galactosamine(2-) + 30 UDPglucose ⇌ minor teichoic acid (acetylgalactosamine glucose phosphate, n=30) + 30 UDP + 30 UMP  (cytosol)

10. phospho-N-acetylmuramoyl-pentapeptide-transferase (gamma-glutamate), EC 2.7.8.13
   UDP-N-acetylmuramoyl-L-alanyl-gamma-D-glutamyl-L-lysyl-D-alanyl-D-alanine + Undecaprenyl phosphate → Undecaprenyl-diphospho-N-acetylmuramoyl-L-alanyl-gamma-D-glutamyl-L-lysyl-D-alanyl-D-alanine + UMP  (cytosol)
   Genes: Coprococcus_catus_GD7.fna_assembly.RAST.CDS.1130

11. UDP-N-acetylglucosamine-N-acetylmuramyl-(pentapeptide)pyrophosphoryl-undecaprenol N-acetylglucosamine transferase, EC 2.4.1.227
   Undecaprenyl-diphospho-N-acetylmuramoyl-L-alanyl-gamma-D-glutamyl-L-lysyl-D-alanyl-D-alanine + UDP-N-acetyl-alpha-D-glucosamine(2-) → H+ + Undecaprenyl-diphospho-N-acetylmuramoyl-(N-acetylglucosamine)-L-alanyl-gamma-D-glutamyl-L-lysyl-D-alanyl-D-alanine + UDP  (cytosol)
   Genes: Coprococcus_catus_GD7.fna_assembly.RAST.CDS.1261

12. glutamine synthetase (uaaGgla), EC 6.3.1.2, 6.3.5.-
   ATP + Ammonium + Undecaprenyl-diphospho-N-acetylmuramoyl-(N-acetylglucosamine)-L-alanyl-gamma-D-glutamyl-L-lysyl-D-alanyl-D-alanine → ADP + H+ + phosphate + Undecaprenyl-diphospho-N-acetylmuramoyl-(N-acetylglucosamine)-L-alanyl-D-isoglutaminyl-L-lysyl-D-alanyl-D-alanine  (cytosol)
   Genes: Coprococcus_catus_GD7.fna_assembly.RAST.CDS.3290

13. phospho-N-acetylmuramoyl-pentapeptide-transferase (meso-2,6-diaminopimelate), EC 2.7.8.13
   Undecaprenyl phosphate + UDP-N-acetylmuramoyl-L-alanyl-D-glutamyl-meso-2,6-diaminopimeloyl-D-alanyl-D-alanine → Undecaprenyl-diphospho-N-acetylmuramoyl-L-alanyl-D-glutamyl-meso-2,6-diaminopimeloyl-D-alanyl-D-alanine + UMP  (cytosol)
   Genes: Coprococcus_catus_GD7.fna_assembly.RAST.CDS.1130

14. UDP-N-acetylglucosamine-N-acetylmuramyl-(pentapeptide)pyrophosphoryl-undecaprenol N-acetylglucosamine transferase, EC 2.4.1.227
   UDP-N-acetyl-alpha-D-glucosamine(2-) + Undecaprenyl-diphospho-N-acetylmuramoyl-L-alanyl-D-glutamyl-meso-2,6-diaminopimeloyl-D-alanyl-D-alanine → H+ + Undecaprenyl-diphospho-N-acetylmuramoyl-(N-acetylglucosamine)-L-ala-D-glu-meso-2,6-diaminopimeloyl-D-ala-D-ala + UDP  (cytosol)
   Genes: Coprococcus_catus_GD7.fna_assembly.RAST.CDS.1261

15. glutamine synthetase (uaagmda), EC 6.3.1.2
   ATP + Ammonium + Undecaprenyl-diphospho-N-acetylmuramoyl-(N-acetylglucosamine)-L-ala-D-glu-meso-2,6-diaminopimeloyl-D-ala-D-ala → ADP + H+ + phosphate + Undecaprenyl-diphospho-N-acetylmuramoyl-(N-acetylglucosamine)-L-alanyl-D-glutaminyl-meso-2,6-diaminopimeloyl-D-alanyl-D-alanine  (cytosol)
   Genes: Coprococcus_catus_GD7.fna_assembly.RAST.CDS.3290

16. Peptidoglycan subunit synthesis
   Peptidoglycan polymer (n-1 subunits) + H+ + Undecaprenyl-diphospho-N-acetylmuramoyl-(N-acetylglucosamine)-L-ala-D-glu-meso-2,6-diaminopimeloyl-D-ala-D-ala → Peptidoglycan polymer (n subunits) + CO2 + Undecaprenyl diphosphate  (cytosol)
   Genes: Coprococcus_catus_GD7.fna_assembly.RAST.CDS.2232 or Coprococcus_catus_GD7.fna_assembly.RAST.CDS.80

17. undecaprenyl-diphosphatase
   H2O + Undecaprenyl diphosphate → H+ + phosphate + Undecaprenyl phosphate  (cytosol)
   Genes: Coprococcus_catus_GD7.fna_assembly.RAST.CDS.2038

18. Teichoic acid glucose substituted export
   Peptidoglycan polymer (n-1 subunits) + Prenol-45n teichoic acid-glucose substituted ⇌ glycerol teichoic acid (n=45), linked, glucose substituted + Undecaprenyl phosphate  (cytosol)

19. Teichoic acid unsubstituted export
   Peptidoglycan polymer (n-1 subunits) + Prenol-45n teichoic acid ⇌ glycerol teichoic acid (n=45), linked, unsubstituted + Undecaprenyl phosphate  (cytosol)

20. Polyglycerol-phosphate alpha-glucosyltransferase
   Prenol-45n teichoic acid + 45 UDPglucose ⇌ 45 H+ + Prenol-45n teichoic acid-glucose substituted + 45 UDP  (cytosol)

21. Ethanolamine ammonia-lyase, EC 4.3.1.7
   Ethanolamine → Acetaldehyde + Ammonium  (cytosol)
   Genes: Coprococcus_catus_GD7.fna_assembly.RAST.CDS.597 or Coprococcus_catus_GD7.fna_assembly.RAST.CDS.596 or Coprococcus_catus_GD7.fna_assembly.RAST.CDS.598

22. glucosamine-1-phosphate N-acetyltransferase, EC 2.3.1.157, 2.3.1.4
   Acetyl-CoA + D-Glucosamine 1-phosphate → N-Acetyl-D-glucosamine 1-phosphate + CoA + H+  (cytosol)
   Genes: Coprococcus_catus_GD7.fna_assembly.RAST.CDS.3445

23. glutamine synthetase (uaaAgld), EC 6.3.1.2
   ATP + Ammonium + Undecaprenyl-diphospho-N-acetylmuramoyl-(N-acetylglucosamine)-L-alanyl-D-glutamyl-L-lysyl-D-alanyl-D-alanine → ADP + H+ + phosphate + Undecaprenyl-diphospho-N-acetylmuramoyl-(N-acetylglucosamine)-L-alanyl-D-glutaminyl-L-lysyl-D-alanyl-D-alanine  (cytosol)
   Genes: Coprococcus_catus_GD7.fna_assembly.RAST.CDS.3290

24. murein D,D-carboxypeptidase (murein5px4p) (periplasm)
   H2O + two disacharide linked murein units, pentapeptide crosslinked tetrapeptide (A2pm->D-ala) (middle of chain) ⇌ D-alanine + two disacharide linked murein units, tetrapeptide corsslinked tetrapeptide (A2pm->D-ala) (middle of chain)  (cytosol)
   Genes: Coprococcus_catus_GD7.fna_assembly.RAST.CDS.3303 or Coprococcus_catus_GD7.fna_assembly.RAST.CDS.1903 or Coprococcus_catus_GD7.fna_assembly.RAST.CDS.550 or Coprococcus_catus_GD7.fna_assembly.RAST.CDS.1861 or Coprococcus_catus_GD7.fna_assembly.RAST.CDS.792 or Coprococcus_catus_GD7.fna_assembly.RAST.CDS.2306 or Coprococcus_catus_GD7.fna_assembly.RAST.CDS.1869 or Coprococcus_catus_GD7.fna_assembly.RAST.CDS.1168 or Coprococcus_catus_GD7.fna_assembly.RAST.CDS.1845

25. murein D,D-carboxypeptidase (murein5p4p) (periplasm)
   H2O + two linked disacharide pentapeptide and tetrapeptide murein units (uncrosslinked, middle of chain) ⇌ D-alanine + two linked disacharide tetrapeptide murein units (uncrosslinked, middle of chain)  (cytosol)
   Genes: Coprococcus_catus_GD7.fna_assembly.RAST.CDS.1869 or Coprococcus_catus_GD7.fna_assembly.RAST.CDS.1168 or Coprococcus_catus_GD7.fna_assembly.RAST.CDS.1845 or Coprococcus_catus_GD7.fna_assembly.RAST.CDS.792 or Coprococcus_catus_GD7.fna_assembly.RAST.CDS.2306 or Coprococcus_catus_GD7.fna_assembly.RAST.CDS.3303 or Coprococcus_catus_GD7.fna_assembly.RAST.CDS.1903 or Coprococcus_catus_GD7.fna_assembly.RAST.CDS.550 or Coprococcus_catus_GD7.fna_assembly.RAST.CDS.1861

26. Stearoyl-lipoteichoic acid synthesis n=24 unlinked D-alanine substituted
   24 D-alanine + 24 ATP + Stearoyllipoteichoic acid (n=24), linked, unsubstituted → 24 AMP + 24 H2O + 24 Diphosphate + Stearoyllipoteichoic acid (n=24), linked, D-alanine substituted  (cytosol)

27. murein D,D-endopeptidase (murein4px4px4p) (periplasm)
   H2O + three disacharide linked murein units (tetrapeptide crosslinked tetrapeptide (A2pm->D-ala) & tetrapeptide corsslinked tetrapepti... <Preview truncated at 128 characters> ⇌ three disacharide linked murein units (tetrapeptide crosslinked tetrapeptide (A2pm->D-ala), one uncrosslinked tetrapaptide) (mid... <Preview truncated at 128 characters>  (cytosol)
   Genes: Coprococcus_catus_GD7.fna_assembly.RAST.CDS.2306 or Coprococcus_catus_GD7.fna_assembly.RAST.CDS.792 or Coprococcus_catus_GD7.fna_assembly.RAST.CDS.1861 or Coprococcus_catus_GD7.fna_assembly.RAST.CDS.3303 or Coprococcus_catus_GD7.fna_assembly.RAST.CDS.1903 or Coprococcus_catus_GD7.fna_assembly.RAST.CDS.550 or Coprococcus_catus_GD7.fna_assembly.RAST.CDS.1845 or Coprococcus_catus_GD7.fna_assembly.RAST.CDS.1869 or Coprococcus_catus_GD7.fna_assembly.RAST.CDS.1168

28. phosphoglucosamine mutase, EC 5.4.2.10
   D-Glucosamine 1-phosphate ⇌ D-Glucosamine 6-phosphate  (cytosol)
   Genes: Coprococcus_catus_GD7.fna_assembly.RAST.CDS.1281 or Coprococcus_catus_GD7.fna_assembly.RAST.CDS.2400

29. Stearoyl-UDP-glucosyltransferase monoglucosyl
   1,2-Diacyl-sn-glycerol (dioctadecanoyl, n-C18:0) + UDPglucose → H+ + Monoglucosyl-1,2 distearoylglycerol + UDP  (cytosol)

30. Stearoyl-UDP-glucosyltransferase diglucosyl
   Monoglucosyl-1,2 distearoylglycerol + UDPglucose → Diglucosyl-1,2 distearoylglycerol + H+ + UDP  (cytosol)

31. stearoyl-lipoteichoic acid synthesis (n=24), linked, unsubstituted
   24 CDPglycerol + Diglucosyl-1,2 distearoylglycerol ⇌ 24 CMP + 24 H+ + Stearoyllipoteichoic acid (n=24), linked, unsubstituted  (cytosol)

32. Stearoyl-lipoteichoic acsd synthesis n=24 linked glucose substituted
   Stearoyllipoteichoic acid (n=24), linked, unsubstituted + 24 UDPglucose ⇌ 24 H+ + Stearoyllipoteichoic acid (n=24), linked, glucose substituted + 24 UDP  (cytosol)

33. stearoyl-lipoteichoic acid synthesis (n=24), linked, N-acetylglucosamine substituted
   Stearoyllipoteichoic acid (n=24), linked, unsubstituted + 24 UDP-N-acetyl-alpha-D-glucosamine(2-) ⇌ 24 H+ + Stearoyllipoteichoic acid (n=24), linked, N-acetyl-D-glucosamine + 24 UDP  (cytosol)

34. DTDP-4-Dehydrorhamnose 3, 5-Epimerase, EC 5.1.3.13
   dTDP-4-dehydro-6-deoxy-alpha-D-glucose(2-) → dTDP-4-dehydro-6-deoxy-L-mannose(2-)  (cytosol)
   Genes: Coprococcus_catus_GD7.fna_assembly.RAST.CDS.407

35. dTDP-6-deoxy-L-mannose:NADP+ 4-oxidoreductase
   GDP-L-rhamnose + NADP+ ⇌ GDP-4-oxo-L-rhamnose + H+ + NADPH  (cytosol)
   Genes: Coprococcus_catus_GD7.fna_assembly.RAST.CDS.2797 or Coprococcus_catus_GD7.fna_assembly.RAST.CDS.406

36. UDP-N-acetylmuramoyl-L-alanyl-D-glutamyl-L-lysine:alanyl-D-alanine
   D-Alanyl-D-alanine + ATP + UDP-N-acetylmuramoyl-L-alanyl-gamma-D-glutamyl-L-lysine ⇌ ADP + H+ + phosphate + UDP-N-acetylmuramoyl-L-alanyl-gamma-D-glutamyl-L-lysyl-D-alanyl-D-alanine  (cytosol)
   Genes: Coprococcus_catus_GD7.fna_assembly.RAST.CDS.3365

37. UDP-N-acetylenolpyruvoylglucosamine reductase, EC 1.3.1.98
   H+ + NADPH + UDP-N-acetyl-3-O-(1-carboxyvinyl)-D-glucosamine → NADP+ + UDP-N-acetylmuramate  (cytosol)
   Genes: Coprococcus_catus_GD7.fna_assembly.RAST.CDS.179

38. UDP-N-acetylmuramoyl-L-alanine synthetase, EC 6.3.2.8
   L-alanine + ATP + UDP-N-acetylmuramate → ADP + H+ + phosphate + UDP-N-acetylmuramoyl-L-alanine  (cytosol)
   Genes: Coprococcus_catus_GD7.fna_assembly.RAST.CDS.1571

39. UDP-N-acetylmuramoyl-L-alanyl-D-glutamate synthetase, EC 6.3.2.9
   ATP + D-Glutamate + UDP-N-acetylmuramoyl-L-alanine → ADP + H+ + phosphate + UDP-N-acetylmuramoyl-L-alanyl-D-glutamate  (cytosol)
   Genes: Coprococcus_catus_GD7.fna_assembly.RAST.CDS.2554

40. UDP-N-acetylmuramoyl-L-alanyl-D-glutamyl-meso-2,6-diaminopimelate synthetase, EC 6.3.2.13
   meso-2,6-Diaminoheptanedioate + ATP + UDP-N-acetylmuramoyl-L-alanyl-D-glutamate → ADP + H+ + phosphate + UDP-N-acetylmuramoyl-L-alanyl-D-gamma-glutamyl-meso-2,6-diaminopimelate  (cytosol)
   Genes: Coprococcus_catus_GD7.fna_assembly.RAST.CDS.1458 or Coprococcus_catus_GD7.fna_assembly.RAST.CDS.1474

41. UDP-N-acetylmuramoyl-L-alanyl-D-glutamyl-meso-2,6-diaminopimeloyl-D-alanyl-D-alanine synthetase, EC 6.3.2.10
   D-Alanyl-D-alanine + ATP + UDP-N-acetylmuramoyl-L-alanyl-D-gamma-glutamyl-meso-2,6-diaminopimelate → ADP + H+ + phosphate + UDP-N-acetylmuramoyl-L-alanyl-D-glutamyl-meso-2,6-diaminopimeloyl-D-alanyl-D-alanine  (cytosol)
   Genes: Coprococcus_catus_GD7.fna_assembly.RAST.CDS.3365

42. URFGTT, EC 2.1.1.163, 2.1.1.201
   2-Octaprenyl-6-methoxy-1,4-benzoquinone + S-Adenosyl-L-methionine → 2-Octaprenyl-3-methyl-6-methoxy-1,4-benzoquinone + S-Adenosyl-L-homocysteine + H+  (cytosol)
   Genes: Coprococcus_catus_GD7.fna_assembly.RAST.CDS.253

Subsystem: Cell wall biosynthesis